Metabolic pathways - Polymorphum gilvum (part 4 of 9)
KEGG pathway pgv01100
Organism: Polymorphum gilvum (Prokaryotes > Bacteria > Alphaproteobacteria > Polymorphum)
The steps and any description are KEGG's general ones. This genome's genes are matched to them by orthology.

3-Hydroxypropionate bi-cycle (module M00376, partly present)
(4) 3-Hydroxypropanoate <=> 3-Hydroxypropionyl-CoA. Reaction R09286. No gene is listed for this step.
(5) 3-Hydroxypropionyl-CoA <=> Propenoyl-CoA. 3-Hydroxypropionyl-CoA <=> Propenoyl-CoA + H2O (R03045, EC 4.2.1.17). Catalysed by enoyl-CoA hydratase: SL003B_4332; 3-hydroxyacyl-CoA dehydrogenase / enoyl-CoA hydratase / 3-hydroxybutyryl-CoA epimerase: SL003B_2514, fadB.
(6) Propenoyl-CoA <=> Propanoyl-CoA. Propanoyl-CoA + NADP+ <=> Propenoyl-CoA + NADPH + H+ (R00919, EC 1.3.1.-). Catalysed by acrylyl-CoA reductase (NADPH): SL003B_0389.
(7) Propanoyl-CoA <=> (S)-Methylmalonyl-CoA. Reaction R01859 (SL003B_1787, SL003B_1782), as in step 1 of module M00741.
(8) (S)-Methylmalonyl-CoA <=> (R)-Methylmalonyl-CoA. Reaction R02765 (SL003B_2085), as in step 2 of module M00741.
(9) (R)-Methylmalonyl-CoA <=> Succinyl-CoA. Reaction R00833 (SL003B_2981, mutA), as in step 3 of module M00741.
(10) Succinyl-CoA <=> Succinate. Reaction R00406. No gene is listed for this step.
(11) Succinate <=> Fumarate. Reaction R02164 (sdhA, sdhB, SL003B_0187, SL003B_0186), as in step 8 of module M00009.
(12) Fumarate <=> (S)-Malate. Reaction R01082 (fumB, SL003B_0982), as in step 9 of module M00009.
(13) (S)-Malate <=> L-Malyl-CoA. Reaction R00406. No gene is listed for this step.
(14) L-Malyl-CoA <=> Acetyl-CoA + Glyoxylate. Reaction R00473 (SL003B_2239), as in step 10 of module M00373.
(15) From the product of step 6: Propanoyl-CoA <=> L-erythro-3-Methylmalyl-CoA. Reaction R00934 (SL003B_2239), as in step 9 of module M00373.
(16) L-erythro-3-Methylmalyl-CoA <=> 2-Methylfumaryl-CoA. Reaction R05076 (SL003B_0349), as in step 8 of module M00373.
(17) 2-Methylfumaryl-CoA <=> 3-Methylfumaryl-CoA. Reaction R09283. No gene is listed for this step.
(18) 3-Methylfumaryl-CoA <=> (3S)-Citramalyl-CoA. Reaction R09282. No gene is listed for this step.
(19) (3S)-Citramalyl-CoA <=> Acetyl-CoA + Pyruvate (R00237, EC 4.1.3.25). Catalysed by malyl-CoA/(S)-citramalyl-CoA lyase: SL003B_2239.

Tetrahydrofolate biosynthesis, GTP => THF (module M00126, partly present)
(1) GTP <=> Formamidopyrimidine nucleoside triphosphate. GTP + H2O <=> Formamidopyrimidine nucleoside triphosphate (R00428, EC 3.5.4.16). Catalysed by GTP cyclohydrolase IA: folE (SL003B_1640).
(2) Formamidopyrimidine nucleoside triphosphate <=> 2,5-Diaminopyrimidine nucleoside triphosphate. Formamidopyrimidine nucleoside triphosphate + H2O <=> 2,5-Diaminopyrimidine nucleoside triphosphate + Formate (R05046, EC 3.5.4.16). Catalysed by GTP cyclohydrolase IA: folE.
(3) 2,5-Diaminopyrimidine nucleoside triphosphate <=> 2,5-Diamino-6-(5'-triphosphoryl-3',4'-trihydroxy-2'-oxopentyl)-amino-4-oxopyrimidine (R05048, EC 3.5.4.16). Catalysed by GTP cyclohydrolase IA: folE.
(4) 2,5-Diamino-6-(5'-triphosphoryl-3',4'-trihydroxy-2'-oxopentyl)-amino-4-oxopyrimidine <=> 7,8-Dihydroneopterin 3'-triphosphate. 7,8-Dihydroneopterin 3'-triphosphate + H2O <=> 2,5-Diamino-6-(5'-triphosphoryl-3',4'-trihydroxy-2'-oxopentyl)-amino-4-oxopyrimidine (R04639, EC 3.5.4.16). Catalysed by GTP cyclohydrolase IA: folE.
(5) 7,8-Dihydroneopterin 3'-triphosphate <=> Dihydroneopterin phosphate. Reaction R04638. No gene is listed for this step.
(6) Dihydroneopterin phosphate <=> 7,8-Dihydroneopterin. Reaction R04621. No gene is listed for this step.
(7) 7,8-Dihydroneopterin <=> 6-(Hydroxymethyl)-7,8-dihydropterin. 7,8-Dihydroneopterin <=> Glycolaldehyde + 6-(Hydroxymethyl)-7,8-dihydropterin (R03504, EC 4.1.2.25). Catalysed by 7,8-dihydroneopterin aldolase/epimerase/oxygenase: SL003B_1785.
(8) 6-(Hydroxymethyl)-7,8-dihydropterin <=> 6-Hydroxymethyl-7,8-dihydropterin diphosphate. ATP + 6-(Hydroxymethyl)-7,8-dihydropterin <=> AMP + 6-Hydroxymethyl-7,8-dihydropterin diphosphate (R03503, EC 2.7.6.3). Catalysed by 2-amino-4-hydroxy-6-hydroxymethyldihydropteridine diphosphokinase: folK (SL003B_0224).
(9) From the product of step 7: 6-(Hydroxymethyl)-7,8-dihydropterin <=> Dihydropteroate. 6-(Hydroxymethyl)-7,8-dihydropterin + 4-Aminobenzoate <=> Dihydropteroate + H2O (R03066, EC 2.5.1.15). Catalysed by dihydropteroate synthase: SL003B_0223.
(10) From the product of step 8: 6-Hydroxymethyl-7,8-dihydropterin diphosphate <=> Dihydropteroate. 6-Hydroxymethyl-7,8-dihydropterin diphosphate + 4-Aminobenzoate <=> Diphosphate + Dihydropteroate (R03067, EC 2.5.1.15). Catalysed by dihydropteroate synthase: SL003B_0223.
(11) Dihydropteroate <=> Dihydrofolate. ATP + Dihydropteroate + L-Glutamate <=> ADP + Orthophosphate + Dihydrofolate (R02237, EC 6.3.2.12, 6.3.2.17). Catalysed by dihydrofolate synthase / folylpolyglutamate synthase: SL003B_0048.
(12) Dihydrofolate <=> Tetrahydrofolate. Tetrahydrofolate + NAD+ <=> Dihydrofolate + NADH + H+ (R00936, EC 1.5.1.3). Catalysed by dihydrofolate reductase: SL003B_1377. Alternatively: Tetrahydrofolate + NADP+ <=> Dihydrofolate + NADPH + H+ (R00939, EC 1.5.1.3). Catalysed by dihydrofolate reductase: SL003B_1377.

KDO2-lipid A biosynthesis, Raetz pathway, LpxL-LpxM type (module M00060, partly present)
(1) UDP-N-acetyl-alpha-D-glucosamine <=> UDP-3-O-(3-hydroxytetradecanoyl)-N-acetylglucosamine. (3R)-3-Hydroxytetradecanoyl-[acyl-carrier protein] + UDP-N-acetyl-alpha-D-glucosamine <=> Acyl-carrier protein + UDP-3-O-(3-hydroxytetradecanoyl)-N-acetylglucosamine (R04567, EC 2.3.1.129). Catalysed by UDP-N-acetylglucosamine acyltransferase: SL003B_2104.
(2) UDP-3-O-(3-hydroxytetradecanoyl)-N-acetylglucosamine <=> UDP-3-O-(3-hydroxytetradecanoyl)-D-glucosamine. UDP-3-O-(3-hydroxytetradecanoyl)-N-acetylglucosamine + H2O <=> UDP-3-O-(3-hydroxytetradecanoyl)-D-glucosamine + Acetate (R04587, EC 3.5.1.108). Catalysed by UDP-3-O-[3-hydroxymyristoyl] N-acetylglucosamine deacetylase: lpxC (SL003B_1354).
(3) UDP-3-O-(3-hydroxytetradecanoyl)-D-glucosamine <=> UDP-2,3-bis(3-hydroxytetradecanoyl)glucosamine. UDP-3-O-(3-hydroxytetradecanoyl)-D-glucosamine + (3R)-3-Hydroxytetradecanoyl-[acyl-carrier protein] <=> UDP-2,3-bis(3-hydroxytetradecanoyl)glucosamine + Acyl-carrier protein (R04550, EC 2.3.1.191). Catalysed by UDP-3-O-[3-hydroxymyristoyl] glucosamine N-acyltransferase: lpxD (SL003B_2102).
(4) UDP-2,3-bis(3-hydroxytetradecanoyl)glucosamine <=> Lipid X. UDP-2,3-bis(3-hydroxytetradecanoyl)glucosamine + H2O <=> UMP + Lipid X (R04549, EC 3.6.1.54). Catalysed by UDP-2,3-diacylglucosamine hydrolase: SL003B_2105.
(5) UDP-2,3-bis(3-hydroxytetradecanoyl)glucosamine + Lipid X <=> Lipid A disaccharide. UDP-2,3-bis(3-hydroxytetradecanoyl)glucosamine + Lipid X <=> UDP + Lipid A disaccharide (R04606, EC 2.4.1.182). Catalysed by lipid-A-disaccharide synthase: lpxB (SL003B_2106).
(6) Lipid A disaccharide <=> 2,3,2'3'-Tetrakis(3-hydroxytetradecanoyl)-D-glucosaminyl-1,6-beta-D-glucosamine 1,4'-bisphosphate. ATP + Lipid A disaccharide <=> ADP + 2,3,2'3'-Tetrakis(3-hydroxytetradecanoyl)-D-glucosaminyl-1,6-beta-D-glucosamine 1,4'-bisphosphate (R04657, EC 2.7.1.130). Catalysed by tetraacyldisaccharide 4'-kinase: SL003B_3408.
(7) 2,3,2'3'-Tetrakis(3-hydroxytetradecanoyl)-D-glucosaminyl-1,6-beta-D-glucosamine 1,4'-bisphosphate <=> 3-Deoxy-D-manno-octulosonyl-lipid IV(A). 2,3,2'3'-Tetrakis(3-hydroxytetradecanoyl)-D-glucosaminyl-1,6-beta-D-glucosamine 1,4'-bisphosphate + CMP-3-deoxy-D-manno-octulosonate <=> 3-Deoxy-D-manno-octulosonyl-lipid IV(A) + CMP (R04658, EC 2.4.99.12). Catalysed by 3-deoxy-D-manno-octulosonic-acid transferase: SL003B_3409.
(8) 3-Deoxy-D-manno-octulosonyl-lipid IV(A) <=> KDO2-lipid IVA. 3-Deoxy-D-manno-octulosonyl-lipid IV(A) + CMP-3-deoxy-D-manno-octulosonate <=> KDO2-lipid IVA + CMP (R05074, EC 2.4.99.13). Catalysed by 3-deoxy-D-manno-octulosonic-acid transferase: SL003B_3409.
(9) KDO2-lipid IVA <=> Lauroyl-KDO2-lipid IV(A). Dodecanoyl-[acyl-carrier protein] + KDO2-lipid IVA <=> Lauroyl-KDO2-lipid IV(A) + Acyl-carrier protein (R05146, EC 2.3.1.241). Catalysed by Kdo2-lipid IVA lauroyltransferase/acyltransferase: htrB (SL003B_1953), SL003B_2240.
(10) Lauroyl-KDO2-lipid IV(A) <=> KDO2-lipid A. Reaction R05075. No gene is listed for this step.

Pentose phosphate pathway (Pentose phosphate cycle) (module M00004, partly present)
(1) beta-D-Glucose 6-phosphate <=> D-Glucono-1,5-lactone 6-phosphate. beta-D-Glucose 6-phosphate + NADP+ <=> D-Glucono-1,5-lactone 6-phosphate + NADPH + H+ (R02736, EC 1.1.1.363, 1.1.1.49). Catalysed by glucose-6-phosphate 1-dehydrogenase: SL003B_1457. Alternatively: beta-D-Glucose 6-phosphate + NAD+ <=> D-Glucono-1,5-lactone 6-phosphate + NADH + H+ (R10907, EC 1.1.1.363). Catalysed by glucose-6-phosphate 1-dehydrogenase: SL003B_1457.
(2) D-Glucono-1,5-lactone 6-phosphate <=> 6-Phospho-D-gluconate. Reaction R02035. No gene is listed for this step.
(3) 6-Phospho-D-gluconate <=> D-Ribulose 5-phosphate. Reaction R01528 or R10221. No gene is listed for this step.
(4) D-Ribulose 5-phosphate <=> D-Xylulose 5-phosphate. Reaction R01529 (SL003B_0985), as in step 13 of module M00165.
(5) From the product of step 3: D-Ribulose 5-phosphate <=> D-Ribose 5-phosphate. Reaction R01056 (rpiA), as in step 12 of module M00165.
(6) D-Ribose 5-phosphate + D-Xylulose 5-phosphate <=> Sedoheptulose 7-phosphate + D-Glyceraldehyde 3-phosphate. Reaction R01641 (SL003B_0909, cbbT, SL003B_2450, SL003B_2451), as in step 11 of module M00165.
(7) Sedoheptulose 7-phosphate + D-Glyceraldehyde 3-phosphate <=> D-Erythrose 4-phosphate + D-Fructose 6-phosphate. Reaction R08575 (SL003B_4220), as in step 9 of module M00165.
(8) D-Erythrose 4-phosphate + D-Xylulose 5-phosphate <=> D-Fructose 6-phosphate + D-Glyceraldehyde 3-phosphate. Reaction R01067 (SL003B_0909, cbbT, SL003B_2450, SL003B_2451), as in step 7 of module M00165.
(9) D-Fructose 6-phosphate <=> alpha-D-Glucose 6-phosphate. alpha-D-Glucose 6-phosphate <=> D-Fructose 6-phosphate (R13199, EC 5.3.1.9). Catalysed by glucose-6-phosphate isomerase: pgi (SL003B_1438).
(10) alpha-D-Glucose 6-phosphate <=> beta-D-Glucose 6-phosphate (R02739, EC 5.3.1.9). Catalysed by glucose-6-phosphate isomerase: pgi.

Heme biosynthesis, plants and bacteria, glutamate => heme (module M00121, partly present)
(1) L-Glutamate <=> L-Glutamyl-tRNA(Glu). tRNA(Glu) + L-Glutamate + ATP <=> L-Glutamyl-tRNA(Glu) + Diphosphate + AMP (R05578, EC 6.1.1.17). Catalysed by glutamyl-tRNA synthetase: gltX (SL003B_2108), SL003B_2747.
(2) L-Glutamyl-tRNA(Glu) <=> (S)-4-Amino-5-oxopentanoate. Reaction R04109. No gene is listed for this step.
(3) (S)-4-Amino-5-oxopentanoate <=> 5-Aminolevulinate. Reaction R02272. No gene is listed for this step.
(4) 5-Aminolevulinate <=> Porphobilinogen. 2 5-Aminolevulinate <=> Porphobilinogen + 2 H2O (R00036, EC 4.2.1.24). Catalysed by porphobilinogen synthase: hemB (SL003B_1908).
(5) Porphobilinogen <=> Hydroxymethylbilane. 4 Porphobilinogen + H2O <=> Hydroxymethylbilane + 4 Ammonia (R00084, EC 2.5.1.61). Catalysed by hydroxymethylbilane synthase: hemC (SL003B_0375).
(6) Hydroxymethylbilane <=> Uroporphyrinogen III. Hydroxymethylbilane <=> Uroporphyrinogen III + H2O (R03165, EC 4.2.1.75). Catalysed by uroporphyrinogen-III synthase: SL003B_0376.
(7) Uroporphyrinogen III <=> Coproporphyrinogen III. Uroporphyrinogen III <=> Coproporphyrinogen III + 4 CO2 (R03197, EC 4.1.1.37). Catalysed by uroporphyrinogen decarboxylase: hemE (SL003B_0072).
(8) Coproporphyrinogen III <=> Protoporphyrinogen IX. Coproporphyrinogen III + Oxygen <=> Protoporphyrinogen IX + 2 CO2 + 2 H2O (R03220, EC 1.3.3.3). Catalysed by coproporphyrinogen III oxidase: SL003B_1165. Alternatively: Coproporphyrinogen III + 2 S-Adenosyl-L-methionine <=> Protoporphyrinogen IX + 2 CO2 + 2 L-Methionine + 2 5'-Deoxyadenosine (R06895, EC 1.3.98.3). Catalysed by oxygen-independent coproporphyrinogen III oxidase: hemN (SL003B_3215).
(9) Protoporphyrinogen IX <=> Protoporphyrin. Protoporphyrinogen IX + 3 Acceptor <=> Protoporphyrin + 3 Reduced acceptor (R12605, EC 1.3.99.-). Catalysed by protoporphyrinogen IX oxidase: SL003B_0073.
(10) Protoporphyrin <=> Heme. Protoporphyrin + Fe2+ <=> Heme + 2 H+ (R00310, EC 4.98.1.1). Catalysed by protoporphyrin/coproporphyrin ferrochelatase: hemH (SL003B_0838).

Cobalamin biosynthesis, cobyrinate a,c-diamide => cobalamin (module M00122, partly present)
(1) Cob(II)yrinate a,c diamide <=> Adenosyl cobyrinate a,c diamide. 2 ATP + 2 Cob(II)yrinate a,c diamide + [Reduced NADPH---hemoprotein reductase] <=> 2 Triphosphate + 2 Adenosyl cobyrinate a,c diamide + [Oxidized NADPH---hemoprotein reductase] (R12184, EC 2.5.1.17). Catalysed by cob(I)alamin adenosyltransferase: SL003B_0114; cob(I)alamin adenosyltransferase: cobO (SL003B_2032).
(2) Adenosyl cobyrinate a,c diamide <=> Adenosyl cobyrinate hexaamide. Adenosyl cobyrinate a,c diamide + 4 L-Glutamine + 4 ATP + 4 H2O <=> Adenosyl cobyrinate hexaamide + 4 L-Glutamate + 4 Orthophosphate + 4 ADP (R05225, EC 6.3.5.10). Catalysed by adenosylcobyric acid synthase: SL003B_2033.
(3) Adenosyl cobyrinate hexaamide <=> Adenosyl cobinamide. ATP + Adenosyl cobyrinate hexaamide + (R)-1-Aminopropan-2-ol <=> ADP + Orthophosphate + Adenosyl cobinamide (R07302, EC 6.3.1.10). Catalysed by cobalamin biosynthesis protein CobC: SL003B_2036; adenosylcobinamide-phosphate synthase: SL003B_2035.
(4) Adenosyl cobinamide <=> Adenosyl cobinamide phosphate. Adenosyl cobinamide + ATP <=> Adenosyl cobinamide phosphate + ADP (R05221, EC 2.7.1.156). Catalysed by adenosylcobinamide kinase / adenosylcobinamide-phosphate guanylyltransferase: SL003B_2029. Alternatively: Adenosyl cobinamide + GTP <=> Adenosyl cobinamide phosphate + GDP (R06558, EC 2.7.1.156). Catalysed by adenosylcobinamide kinase / adenosylcobinamide-phosphate guanylyltransferase: SL003B_2029.
* Alternative to steps 3-4: Adenosyl cobyrinate hexaamide <=> Adenosyl cobinamide phosphate. Adenosyl cobyrinate hexaamide + D-1-Aminopropan-2-ol O-phosphate + ATP <=> Adenosyl cobinamide phosphate + ADP + Orthophosphate (R06529, EC 6.3.1.10). Catalysed by cobalamin biosynthesis protein CobC: SL003B_2036; adenosylcobinamide-phosphate synthase: SL003B_2035.
(5) Adenosyl cobinamide phosphate <=> Adenosine-GDP-cobinamide. Adenosyl cobinamide phosphate + GTP <=> Adenosine-GDP-cobinamide + Diphosphate (R05222, EC 2.7.7.62). Catalysed by adenosylcobinamide kinase / adenosylcobinamide-phosphate guanylyltransferase: SL003B_2029.
(6) New starting compound: Dimethylbenzimidazole <=> N1-(5-Phospho-alpha-D-ribosyl)-5,6-dimethylbenzimidazole. Nicotinate D-ribonucleotide + Dimethylbenzimidazole <=> Nicotinate + N1-(5-Phospho-alpha-D-ribosyl)-5,6-dimethylbenzimidazole + H+ (R04148, EC 2.4.2.21). Catalysed by nicotinate-nucleotide--dimethylbenzimidazole phosphoribosyltransferase: cobT (SL003B_2827).
(7) N1-(5-Phospho-alpha-D-ribosyl)-5,6-dimethylbenzimidazole <=> alpha-Ribazole. Reaction R04594. No gene is listed for this step.
(8) Adenosine-GDP-cobinamide + alpha-Ribazole <=> Cobamide coenzyme. Cobamide coenzyme + GMP <=> Adenosine-GDP-cobinamide + alpha-Ribazole (R05223, EC 2.7.8.26). Catalysed by adenosylcobinamide-GDP ribazoletransferase: cobS (SL003B_2828).

Pimeloyl-ACP biosynthesis, BioC-BioH pathway, malonyl-ACP => pimeloyl-ACP (module M00572, partly present)
(1) Malonyl-[acyl-carrier protein] <=> Malonyl-[acp] methyl ester. Reaction R09543. No gene is listed for this step.
(2) Malonyl-[acp] methyl ester <=> 3-Ketoglutaryl-[acp] methyl ester. Malonyl-[acp] methyl ester + Malonyl-[acyl-carrier protein] <=> 3-Ketoglutaryl-[acp] methyl ester + CO2 + Acyl-carrier protein (R10115, EC 2.3.1.179, 2.3.1.41). Catalysed by 3-oxoacyl-[acyl-carrier-protein] synthase I: fabB; 3-oxoacyl-[acyl-carrier-protein] synthase II: SL003B_2402.
(3) 3-Ketoglutaryl-[acp] methyl ester <=> 3-Hydroxyglutaryl-[acp] methyl ester. 3-Ketoglutaryl-[acp] methyl ester + NADPH + H+ <=> 3-Hydroxyglutaryl-[acp] methyl ester + NADP+ (R10116, EC 1.1.1.100). Catalysed by 3-oxoacyl-[acyl-carrier protein] reductase: fabG, SL003B_1484, SL003B_2341, SL003B_2404, SL003B_2533, SL003B_3812.
(4) 3-Hydroxyglutaryl-[acp] methyl ester <=> Enoylglutaryl-[acp] methyl ester. 3-Hydroxyglutaryl-[acp] methyl ester <=> Enoylglutaryl-[acp] methyl ester + H2O (R10117, EC 4.2.1.59). Catalysed by 3-hydroxyacyl-[acyl-carrier-protein] dehydratase: fabZ.
(5) Enoylglutaryl-[acp] methyl ester <=> Glutaryl-[acp] methyl ester. Enoylglutaryl-[acp] methyl ester + NADPH + H+ <=> Glutaryl-[acp] methyl ester + NADP+ (R10118, EC 1.3.1.10). Catalysed by enoyl-[acyl-carrier protein] reductase I: SL003B_0064, fabI.
(6) Glutaryl-[acp] methyl ester <=> 3-Ketopimeloyl-[acp] methyl ester. Glutaryl-[acp] methyl ester + Malonyl-[acyl-carrier protein] <=> 3-Ketopimeloyl-[acp] methyl ester + CO2 + Acyl-carrier protein (R10119, EC 2.3.1.179, 2.3.1.41). Catalysed by 3-oxoacyl-[acyl-carrier-protein] synthase I: fabB; 3-oxoacyl-[acyl-carrier-protein] synthase II: SL003B_2402.
(7) 3-Ketopimeloyl-[acp] methyl ester <=> 3-Hydroxypimeloyl-[acp] methyl ester. 3-Ketopimeloyl-[acp] methyl ester + NADPH + H+ <=> 3-Hydroxypimeloyl-[acp] methyl ester + NADP+ (R10120, EC 1.1.1.100). Catalysed by 3-oxoacyl-[acyl-carrier protein] reductase: fabG, SL003B_1484, SL003B_2341, SL003B_2404, SL003B_2533, SL003B_3812.
(8) 3-Hydroxypimeloyl-[acp] methyl ester <=> Enoylpimeloyl-[acp] methyl ester. 3-Hydroxypimeloyl-[acp] methyl ester <=> Enoylpimeloyl-[acp] methyl ester + H2O (R10121, EC 4.2.1.59). Catalysed by 3-hydroxyacyl-[acyl-carrier-protein] dehydratase: fabZ.
(9) Enoylpimeloyl-[acp] methyl ester <=> Pimeloyl-[acyl-carrier protein] methyl ester. Enoylpimeloyl-[acp] methyl ester + NADPH + H+ <=> Pimeloyl-[acyl-carrier protein] methyl ester + NADP+ (R10122, EC 1.3.1.10). Catalysed by enoyl-[acyl-carrier protein] reductase I: SL003B_0064, fabI.
(10) Pimeloyl-[acyl-carrier protein] methyl ester <=> Pimeloyl-[acyl-carrier protein]. Pimeloyl-[acyl-carrier protein] methyl ester + H2O <=> Pimeloyl-[acyl-carrier protein] + Methanol (R09725, EC 3.1.1.85). Catalysed by pimeloyl-[acyl-carrier protein] methyl ester esterase: SL003B_3546.

Cobalamin biosynthesis, aerobic, uroporphyrinogen III => precorrin 2 => cobyrinate a,c-diamide (module M00925, partly present)
(1) Uroporphyrinogen III <=> Precorrin 2. Reaction R03194 (cysG, SL003B_0575, cobA), as in step 1 of module M00924.
(2) Precorrin 2 <=> Precorrin 3A. S-Adenosyl-L-methionine + Precorrin 2 <=> S-Adenosyl-L-homocysteine + Precorrin 3A + H+ (R03948, EC 2.1.1.130). Catalysed by precorrin-2/cobalt-factor-2 C20-methyltransferase: cobI.
(3) Precorrin 3A <=> Precorrin 3B. Reaction R05217. No gene is listed for this step.
(4) Precorrin 3B <=> Precorrin 4. S-Adenosyl-L-methionine + Precorrin 3B <=> S-Adenosyl-L-homocysteine + Precorrin 4 (R05180, EC 2.1.1.131). Catalysed by cobalt-precorrin 5A hydrolase / cobalt-factor III methyltransferase / precorrin-3B C17-methyltransferase: cobJ.
(5) Precorrin 4 <=> Precorrin 5. S-Adenosyl-L-methionine + Precorrin 4 <=> S-Adenosyl-L-homocysteine + Precorrin 5 (R05181, EC 2.1.1.133). Catalysed by precorrin-4/cobalt-precorrin-4 C11-methyltransferase: SL003B_3904.
(6) Precorrin 5 <=> Precorrin 6X. Reaction R05219. No gene is listed for this step.
(7) Precorrin 6X <=> Precorrin 6Y. Precorrin 6Y + NADP+ <=> Precorrin 6X + NADPH + H+ (R05150, EC 1.3.1.54). Catalysed by precorrin-6A/cobalt-precorrin-6A reductase: cobK.
(8) Precorrin 6Y <=> Precorrin 8X. 2 S-Adenosyl-L-methionine + Precorrin 6Y <=> 2 S-Adenosyl-L-homocysteine + Precorrin 8X + CO2 (R05149, EC 2.1.1.132). Catalysed by precorrin-6B C5,15-methyltransferase / cobalt-precorrin-6B C5,C15-methyltransferase: SL003B_3901.
(9) Precorrin 8X <=> Hydrogenobyrinate (R05177, EC 5.4.99.61). Catalysed by precorrin-8X/cobalt-precorrin-8 methylmutase: cobH.
(10) Hydrogenobyrinate <=> Hydrogenobyrinate a,c diamide. Hydrogenobyrinate + 2 L-Glutamine + 2 ATP + 2 H2O <=> Hydrogenobyrinate a,c diamide + 2 Orthophosphate + 2 L-Glutamate + 2 ADP (R05224, EC 6.3.5.9). Catalysed by cobyrinic acid a,c-diamide synthase: SL003B_3905.
(11) Hydrogenobyrinate a,c diamide <=> Cob(II)yrinate a,c diamide. Hydrogenobyrinate a,c diamide + Cobalt ion + ATP + H2O <=> Cob(II)yrinate a,c diamide + Orthophosphate + ADP + H+ (R05227, EC 6.6.1.2). Catalysed by cobaltochelatase CobN: cobN (SL003B_2031); cobaltochelatase CobS: SL003B_0342; cobaltochelatase CobT: SL003B_0341.

Riboflavin biosynthesis, plants and bacteria, GTP => riboflavin/FMN/FAD (module M00125, partly present)
(1) GTP <=> 2,5-Diamino-6-(5-phospho-D-ribosylamino)pyrimidin-4(3H)-one. GTP + 4 H2O <=> Formate + 2,5-Diamino-6-(5-phospho-D-ribosylamino)pyrimidin-4(3H)-one + 2 Orthophosphate (R00425, EC 3.5.4.25). Catalysed by 3,4-dihydroxy 2-butanone 4-phosphate synthase / GTP cyclohydrolase II: SL003B_3310.
(2) 2,5-Diamino-6-(5-phospho-D-ribosylamino)pyrimidin-4(3H)-one <=> 5-Amino-6-(5'-phosphoribosylamino)uracil. 2,5-Diamino-6-(5-phospho-D-ribosylamino)pyrimidin-4(3H)-one + H2O <=> 5-Amino-6-(5'-phosphoribosylamino)uracil + Ammonia (R03459, EC 3.5.4.26). Catalysed by diaminohydroxyphosphoribosylaminopyrimidine deaminase / 5-amino-6-(5-phosphoribosylamino)uracil reductase: ribD (SL003B_1918), SL003B_3924.
(3) 5-Amino-6-(5'-phosphoribosylamino)uracil <=> 5-Amino-6-(5'-phospho-D-ribitylamino)uracil. 5-Amino-6-(5'-phospho-D-ribitylamino)uracil + NADP+ <=> 5-Amino-6-(5'-phosphoribosylamino)uracil + NADPH + H+ (R03458, EC 1.1.1.193). Catalysed by diaminohydroxyphosphoribosylaminopyrimidine deaminase / 5-amino-6-(5-phosphoribosylamino)uracil reductase: ribD, SL003B_3924.
(4) 5-Amino-6-(5'-phospho-D-ribitylamino)uracil <=> 5-Amino-6-(1-D-ribitylamino)uracil. Reaction R07280. No gene is listed for this step.
(5) New starting compound: D-Ribulose 5-phosphate <=> L-3,4-Dihydroxybutan-2-one 4-phosphate. D-Ribulose 5-phosphate <=> L-3,4-Dihydroxybutan-2-one 4-phosphate + Formate (R07281, EC 4.1.99.12). Catalysed by 3,4-dihydroxy 2-butanone 4-phosphate synthase / GTP cyclohydrolase II: SL003B_3310.
(6) 5-Amino-6-(1-D-ribitylamino)uracil + L-3,4-Dihydroxybutan-2-one 4-phosphate <=> 6,7-Dimethyl-8-(D-ribityl)lumazine. 5-Amino-6-(1-D-ribitylamino)uracil + L-3,4-Dihydroxybutan-2-one 4-phosphate <=> 6,7-Dimethyl-8-(D-ribityl)lumazine + 2 H2O + Orthophosphate (R04457, EC 2.5.1.78). Catalysed by 6,7-dimethyl-8-ribityllumazine synthase: ribH (SL003B_1920).
(7) 6,7-Dimethyl-8-(D-ribityl)lumazine <=> Riboflavin. 2 6,7-Dimethyl-8-(D-ribityl)lumazine <=> Riboflavin + 5-Amino-6-(1-D-ribitylamino)uracil (R00066, EC 2.5.1.9). Catalysed by riboflavin synthase: SL003B_1919.
(8) Riboflavin <=> FMN. ATP + Riboflavin <=> ADP + FMN (R00549, EC 2.7.1.26). Catalysed by riboflavin kinase / FMN adenylyltransferase: ribC (SL003B_3442).
(9) FMN <=> FAD. ATP + FMN <=> Diphosphate + FAD (R00161, EC 2.7.7.2). Catalysed by riboflavin kinase / FMN adenylyltransferase: ribC.

Methionine biosynthesis, aspartate => homoserine => methionine (module M00017, partly present)
(1) L-Aspartate <=> 4-Phospho-L-aspartate. Reaction R00480 (SL003B_0473), as in step 1 of module M00016.
(2) 4-Phospho-L-aspartate <=> L-Aspartate 4-semialdehyde. Reaction R02291 (asd), as in step 2 of module M00016.
(3) L-Aspartate 4-semialdehyde <=> L-Homoserine. Reaction R01773 (SL003B_2659), as in step 3 of module M00018. Alternatively: Reaction R01775 (SL003B_2659), as in step 3 of module M00018.
(4) L-Homoserine <=> O-Succinyl-L-homoserine. Succinyl-CoA + L-Homoserine <=> CoA + O-Succinyl-L-homoserine (R01777, EC 2.3.1.46). Catalysed by homoserine O-acetyltransferase/O-succinyltransferase: metX (SL003B_0215).
(5) O-Succinyl-L-homoserine <=> L-Cystathionine. Reaction R03260. No gene is listed for this step.
(6) From the product of step 3: L-Homoserine <=> O-Phospho-L-homoserine. Reaction R01771 (SL003B_3382), as in step 4 of module M00018.
(7) O-Phospho-L-homoserine <=> L-Cystathionine. Reaction R13363. No gene is listed for this step.
(8) L-Cystathionine <=> L-Homocysteine. L-Cystathionine + H2O <=> L-Homocysteine + Ammonia + Pyruvate (R01286, EC 4.4.1.13). Catalysed by cysteine-S-conjugate beta-lyase: metC (SL003B_2003).
(9) L-Homocysteine <=> L-Methionine. 5-Methyltetrahydrofolate + L-Homocysteine <=> Tetrahydrofolate + L-Methionine (R00946, EC 2.1.1.13). Catalysed by 5-methyltetrahydrofolate--homocysteine methyltransferase: SL003B_1307, SL003B_2777.

Phenylacetate degradation, phenylaxetate => acetyl-CoA/succinyl-CoA (module M00878, partly present)
(1) Phenylacetic acid <=> Phenylacetyl-CoA. ATP + Phenylacetic acid + CoA <=> AMP + Diphosphate + Phenylacetyl-CoA (R02539, EC 6.2.1.30). Catalysed by phenylacetate-CoA ligase: paaF (SL003B_2153).
(2) Phenylacetyl-CoA <=> 2-(1,2-Epoxy-1,2-dihydrophenyl)acetyl-CoA. Phenylacetyl-CoA + Oxygen + NADPH + H+ <=> 2-(1,2-Epoxy-1,2-dihydrophenyl)acetyl-CoA + H2O + NADP+ (R09838, EC 1.14.13.149). Catalysed by ring-1,2-phenylacetyl-CoA epoxidase subunit PaaA: paaA (SL003B_2145); ring-1,2-phenylacetyl-CoA epoxidase subunit PaaB: paaB (SL003B_2146); ring-1,2-phenylacetyl-CoA epoxidase subunit PaaC: paaI (SL003B_2147); ring-1,2-phenylacetyl-CoA epoxidase subunit PaaD: SL003B_2148; ring-1,2-phenylacetyl-CoA epoxidase subunit PaaE: SL003B_2149.
(3) 2-(1,2-Epoxy-1,2-dihydrophenyl)acetyl-CoA <=> 2-Oxepin-2(3H)-ylideneacetyl-CoA (R09837, EC 5.3.3.18). Catalysed by 2-(1,2-epoxy-1,2-dihydrophenyl)acetyl-CoA isomerase: SL003B_2155.
(4) 2-Oxepin-2(3H)-ylideneacetyl-CoA <=> 3-Oxo-5,6-dehydrosuberyl-CoA semialdehyde. 2-Oxepin-2(3H)-ylideneacetyl-CoA + H2O <=> 3-Oxo-5,6-dehydrosuberyl-CoA semialdehyde (R09836, EC 3.3.2.12). Catalysed by oxepin-CoA hydrolase / 3-oxo-5,6-dehydrosuberyl-CoA semialdehyde dehydrogenase: paaN (SL003B_2151).
(5) 3-Oxo-5,6-dehydrosuberyl-CoA semialdehyde <=> 3-Oxo-5,6-dehydrosuberyl-CoA. 3-Oxo-5,6-dehydrosuberyl-CoA semialdehyde + NADP+ + H2O <=> 3-Oxo-5,6-dehydrosuberyl-CoA + NADPH + H+ (R09820, EC 1.2.1.91). Catalysed by oxepin-CoA hydrolase / 3-oxo-5,6-dehydrosuberyl-CoA semialdehyde dehydrogenase: paaN.
(6) 3-Oxo-5,6-dehydrosuberyl-CoA <=> 5-Carboxy-2-pentenoyl-CoA. 3-Oxo-5,6-dehydrosuberyl-CoA + CoA <=> 5-Carboxy-2-pentenoyl-CoA + Acetyl-CoA (R09839, EC 2.3.1.223). Catalysed by 2-(1,2-epoxy-1,2-dihydrophenyl)acetyl-CoA isomerase: SL003B_2155.
(7) 5-Carboxy-2-pentenoyl-CoA <=> (3S)-3-Hydroxyadipyl-CoA. 5-Carboxy-2-pentenoyl-CoA + H2O <=> (3S)-3-Hydroxyadipyl-CoA (R06942, EC 4.2.1.17). Catalysed by enoyl-CoA hydratase: SL003B_4332; 3-hydroxyacyl-CoA dehydrogenase / enoyl-CoA hydratase / 3-hydroxybutyryl-CoA epimerase: SL003B_2514, fadB.
(8) (3S)-3-Hydroxyadipyl-CoA <=> 3-Oxoadipyl-CoA. (3S)-3-Hydroxyadipyl-CoA + NAD+ <=> 3-Oxoadipyl-CoA + NADH + H+ (R06941, EC 1.1.1.157, 1.1.1.35). Catalysed by 3-hydroxybutyryl-CoA dehydrogenase: SL003B_0118; 3-hydroxyacyl-CoA dehydrogenase / enoyl-CoA hydratase / 3-hydroxybutyryl-CoA epimerase: SL003B_2514, fadB.
(9) 3-Oxoadipyl-CoA <=> Succinyl-CoA. Reaction R00829. No gene is listed for this step.

Formaldehyde assimilation, serine pathway (module M00346, partly present)
(1) Glycine <=> L-Serine. Reaction R00945 (glyA-3, glyA), as in step 1 of module M00140.
(2) L-Serine <=> Hydroxypyruvate. L-Serine + Glyoxylate <=> Hydroxypyruvate + Glycine (R00588, EC 2.6.1.45). Catalysed by alanine-glyoxylate transaminase / serine-glyoxylate transaminase / serine-pyruvate transaminase: SL003B_4273.
(3) Hydroxypyruvate <=> D-Glycerate. D-Glycerate + NAD+ <=> Hydroxypyruvate + NADH + H+ (R01388, EC 1.1.1.26, 1.1.1.81). Catalysed by glyoxylate reductase: SL003B_0066; glyoxylate/hydroxypyruvate reductase: SL003B_0973.
(4) D-Glycerate <=> 2-Phospho-D-glycerate. D-Glycerate + ATP <=> 2-Phospho-D-glycerate + ADP (R08572, EC 2.7.1.165). Catalysed by glycerate 2-kinase: Putative hydroxypyruvate reductase (SL003B_0865).
(5) 2-Phospho-D-glycerate <=> Phosphoenolpyruvate. Reaction R00658 (eno), as in step 2 of module M00003.
(6) Phosphoenolpyruvate <=> Oxaloacetate. Reaction R00345. No gene is listed for this step.
(7) Oxaloacetate <=> (S)-Malate. Reaction R00342 (mdh), as in step 10 of module M00009.
(8) (S)-Malate <=> L-Malyl-CoA. Reaction R01256. No gene is listed for this step.
(9) L-Malyl-CoA <=> Glyoxylate. Reaction R00473 (SL003B_2239), as in step 10 of module M00373.
(10) Glyoxylate <=> Glycine. Reaction R00588 (SL003B_4273), as in step 2 of module M00346.

Lysine degradation, bacteria, L-lysine => glutarate => succinate/acetyl-CoA (module M00957, partly present)
(1) L-Lysine <=> 5-Aminopentanamide. Reaction R00449. No gene is listed for this step.
(2) 5-Aminopentanamide <=> 5-Aminopentanoate. Reaction R02273. No gene is listed for this step.
(3) 5-Aminopentanoate <=> 5-Oxopentanoate. 5-Aminopentanoate + 2-Oxoglutarate <=> 5-Oxopentanoate + L-Glutamate (R02274, EC 2.6.1.48). Catalysed by 4-aminobutyrate aminotransferase / (S)-3-amino-2-methylpropionate transaminase / 5-aminovalerate transaminase: SL003B_0718.
(4) 5-Oxopentanoate <=> Glutarate. 5-Oxopentanoate + NAD+ + H2O <=> Glutarate + NADH + H+ (R02401, EC 1.2.1.20). Catalysed by succinate-semialdehyde dehydrogenase / glutarate-semialdehyde dehydrogenase: gabD1 (SL003B_0719), SL003B_1037, SL003B_2799.
(5) Glutarate + 2-Oxoglutarate <=> (S)-2-Hydroxyglutarate + Succinate. Reaction R12216. No gene is listed for this step.
(6) (S)-2-Hydroxyglutarate <=> 2-Oxoglutarate. Reaction R12217. No gene is listed for this step.
(7) From the product of step 4: Glutarate <=> Glutaryl-CoA. Glutarate + Succinyl-CoA <=> Glutaryl-CoA + Succinate (R13035, EC 2.8.3.-). Catalysed by glutaryl-CoA transferase: SL003B_2892.
(8) Glutaryl-CoA <=> Crotonoyl-CoA. Glutaryl-CoA + Electron-transferring flavoprotein <=> Crotonoyl-CoA + Reduced electron-transferring flavoprotein + CO2 (R02488, EC 1.3.8.6). Catalysed by glutaryl-CoA dehydrogenase: gcdH (SL003B_4271).
